De Novo Triacylglycerol Biosynthesis TG(18:0/22:0/22:6(4Z,7Z,10Z,13Z,16Z,19Z)) (SMP0066058, PW067068)

Organism: Mus musculus
Category: Metabolic

Description
A triglyceride (TG, triacylglycerol, TAG, or triacylglyceride) is an ester derived from glycerol and three fatty acids. Triglycerides are the main constituents of body fat in humans and other animals, as well as vegetable fat. They are also present in the blood to enable the bidirectional transference of adipose fat and blood glucose from the liver, and are a major component of human skin oils (Wikipedia). De novo biosynthesis of triglycerides is also known as the phosphatidic acid pathway, and it is mainly associated with the liver and adipose tissue. All membrane-localized enzymes are coloured dark green in the image. First, dihydroxyacetone phosphate (or glycerone phosphate) from glycolysis is used by the cytosolic enzyme glycerol-3-phosphate dehydrogenase [NAD(+)] to synthesize sn-glycerol 3-phosphate. Second, the mitochondrial outer membrane enzyme glycerol-3-phosphate acyltransferase esterifies an acyl-group to the sn-1 position of sn-glycerol 3-phosphate to form 1-acyl-sn-glycerol 3-phosphate (lysophosphatidic acid or LPA). The next three steps are localized to the endoplasmic reticulum membrane. The enzyme 1-acyl-sn-glycerol-3-phosphate acyltransferase converts LPA into phosphatidic acid (1,2-diacyl-sn-glycerol 3-phosphate) by esterifying an acyl-group to the sn-2 position of the glycerol backbone. Next, magnesium-dependent phosphatidate phosphatase catalyzes the conversion of phosphatidic acid into diacylglycerol. Last, the enzyme diacylglycerol O-acyltransferase synthesizes triacylglycerol from diacylglycerol and a fatty acyl-CoA.

Proteins
Diacylglycerol O-acyltransferase 1 (Dgat1, Q9Z2A7); Glycerol-3-phosphate acyltransferase 1, mitochondrial (Gpam, Q61586); Phosphatidate phosphatase LPIN1 (Lpin1, Q91ZP3); 1-acyl-sn-glycerol-3-phosphate acyltransferase beta (Agpat2, Q8K3K7); Glycerol-3-phosphate dehydrogenase [NAD(+)], cytoplasmic (Gpd1, P13707)

Metabolites
Coenzyme A; DG(18:0/22:0/0:0); Dihydroxyacetone phosphate; Docosahexaenoyl-CoA; Docosanoyl-CoA; Glycerol 3-phosphate; Hydrogen Ion; LPA(18:0/0:0); NAD; NADH; PA(18:0/22:0); Phosphate; Stearoyl-CoA; TG(18:0/22:0/22:6(4Z,7Z,10Z,13Z,16Z,19Z)); Water

Reactions
1. NADH + Dihydroxyacetone phosphate + Hydrogen Ion => NAD + Glycerol 3-phosphate; catalysed by Glycerol-3-phosphate dehydrogenase [NAD(+)], cytoplasmic (Gpd1)
2. Stearoyl-CoA + Glycerol 3-phosphate => Coenzyme A + LPA(18:0/0:0); catalysed by Glycerol-3-phosphate acyltransferase 1, mitochondrial (Gpam)
3. Transport: LPA(18:0/0:0) [Mitochondrial Outer Membrane] => LPA(18:0/0:0) [Endoplasmic Reticulum Membrane]
4. LPA(18:0/0:0) + Docosanoyl-CoA => Coenzyme A + PA(18:0/22:0); catalysed by 1-acyl-sn-glycerol-3-phosphate acyltransferase beta (Agpat2)
5. Water + PA(18:0/22:0) => DG(18:0/22:0/0:0) + Phosphate; catalysed by Phosphatidate phosphatase LPIN1 (Lpin1)
6. Docosahexaenoyl-CoA + DG(18:0/22:0/0:0) => Coenzyme A + TG(18:0/22:0/22:6(4Z,7Z,10Z,13Z,16Z,19Z)); catalysed by Diacylglycerol O-acyltransferase 1 (Dgat1)

Linked pathways
Glycolysis via Dihydroxyacetone phosphate